bin_48 (msysbio/microbetag): Cysteine Metabolism
Organism: an organism or community that the file does not name
15 reactions and 21 genes.
The model file names no subsystems; reactions are grouped by the subsystem or pathway that their identifiers have in BiGG, VMH, KEGG or MetaCyc, so a group may be only a fragment of its pathway.

1. Alanyl aminopeptidase (cys-gly), EC 3.4.11.1, 3.4.11.2, 3.4.11.23, 3.4.13.-, 3.4.13.18
   Cys Gly + H2O -> L-Cysteine + Glycine  (cytosol)
   Genes: SCN18_26_2_15_R4_B_scaffold_14_499104_500408__ or SCN18_26_2_15_R4_B_scaffold_278_117429_118916__ or SCN18_26_2_15_R4_B_scaffold_397_19645_21033__ or SCN18_26_2_15_R4_B_scaffold_521_17064_20558__ or SCN18_26_2_15_R4_B_scaffold_571_245_1723__ or SCN18_26_2_15_R4_B_scaffold_93_24508_27162__ or (SCN18_26_2_15_R4_B_scaffold_116_214830_215576__ and SCN18_26_2_15_R4_B_scaffold_42_154274_155002__)

2. Cysteine Desulfhydrase, EC 4.4.1.1, 4.4.1.28, 4.4.1.8
   L-Cysteine + H2O -> Hydrogen sulfide + Ammonium + Pyruvate  (cytosol)
   Genes: SCN18_26_2_15_R4_B_scaffold_93_27235_28398__

3. Cysteine synthase, EC 2.5.1.47, 2.5.1.65
   O-Acetyl-L-serine + Hydrogen sulfide -> Acetate + L-Cysteine + H+  (cytosol)
   Genes: SCN18_26_2_15_R4_B_scaffold_114_52488_53567__ or SCN18_26_2_15_R4_B_scaffold_14_222788_223729__ or SCN18_26_2_15_R4_B_scaffold_571_5233_6357__

4. Cysteine transaminase, EC 2.6.1.1, 2.6.1.3
   2-Oxoglutarate + L-Cysteine -> L-Glutamate + Mercaptopyruvate  (cytosol)
   Genes: SCN18_26_2_15_R4_B_scaffold_42_440508_441707__

5. Cysteine synthase, EC 2.5.1.47, 2.5.1.65
   O-Acetyl-L-serine + Hydrogen sulfide -> Acetate + L-Cysteine + H+  (cytosol)
   Genes: SCN18_26_2_15_R4_B_scaffold_14_222788_223729__

6. Sulfate adenyltransferase, EC 2.7.7.4
   ATP + GTP + H2O + Sulfate -> Adenosine 5'-phosphosulfate + GDP + Phosphate + Diphosphate  (cytosol)
   Genes: SCN18_26_2_15_R4_B_scaffold_114_84641_85546__

7. Adenylyl-sulfate kinase, EC 2.7.1.25
   Adenosine 5'-phosphosulfate + ATP -> ADP + H+ + 3'-Phosphoadenylyl sulfate  (cytosol)
   Genes: SCN18_26_2_15_R4_B_scaffold_114_82758_84641__ or (SCN18_26_2_15_R4_B_scaffold_114_82758_84641__ and SCN18_26_2_15_R4_B_scaffold_114_84641_85546__)

8. Phosphoadenylyl-sulfate reductase (thioredoxin), EC 1.8.4.8
   3'-Phosphoadenylyl sulfate + Reduced thioredoxin -> 2 H+ + Adenosine 3',5'-bisphosphate + Sulfite + Oxidized thioredoxin  (cytosol)
   Genes: SCN18_26_2_15_R4_B_scaffold_14_606580_607443__ or SCN18_26_2_15_R4_B_scaffold_77_246161_246487__

9. 3',5'-bisphosphate nucleotidase, EC 3.1.3.7, 3.1.3.97
   H2O + Adenosine 3',5'-bisphosphate -> AMP + Phosphate  (cytosol)
   Genes: SCN18_26_2_15_R4_B_scaffold_34_218992_219813__

10. Sulfite reductase (NADPH2), EC 1.8.1.2
   5 H+ + 3 NADPH + Sulfite -> 3 H2O + Hydrogen sulfide + 3 NADP+  (cytosol)
   Genes: SCN18_26_2_15_R4_B_scaffold_14_229104_231038__

11. Phosphoadenylyl-sulfate reductase (glutaredoxin), EC 1.8.4.8
   Glutaredoxin (reduced) + 3'-Phosphoadenylyl sulfate -> Glutaredoxin (oxidized) + 2 H+ + Adenosine 3',5'-bisphosphate + Sulfite  (cytosol)
   Genes: SCN18_26_2_15_R4_B_scaffold_34_287924_288250__

12. Serine O-acetyltransferase, EC 2.3.1.30
   Acetyl-CoA + L-Serine <-> O-Acetyl-L-serine + CoA  (cytosol)

13. Cysteine synthase  Thiosulfate, EC 2.5.1.47, 2.5.1.49, 4.2.99.8
   O-Acetyl-L-serine + Reduced thioredoxin + Thiosulfate -> Acetate + L-Cysteine + H+ + Sulfite + Oxidized thioredoxin  (cytosol)
   Genes: SCN18_26_2_15_R4_B_scaffold_116_387042_388313__ or SCN18_26_2_15_R4_B_scaffold_14_222788_223729__

14. O-acetyl-L-serine sulfhydrylase, EC 2.5.1.47
   O-Acetyl-L-serine + Thiosulfate -> Acetate + S-Sulfo-L-cysteine  (cytosol)
   Genes: SCN18_26_2_15_R4_B_scaffold_14_222788_223729__

15. S-sulfo-L-cysteine sulfite lyase
   2 Reduced glutathione + S-Sulfo-L-cysteine -> L-Cysteine + Oxidized glutathione + H+ + Sulfite  (cytosol)

Genes: SCN18_26_2_15_R4_B_scaffold_114_82758_84641__, SCN18_26_2_15_R4_B_scaffold_114_84641_85546__, SCN18_26_2_15_R4_B_scaffold_116_387042_388313__, SCN18_26_2_15_R4_B_scaffold_14_222788_223729__, SCN18_26_2_15_R4_B_scaffold_14_499104_500408__, SCN18_26_2_15_R4_B_scaffold_278_117429_118916__, SCN18_26_2_15_R4_B_scaffold_397_19645_21033__, SCN18_26_2_15_R4_B_scaffold_521_17064_20558__, SCN18_26_2_15_R4_B_scaffold_571_245_1723__, SCN18_26_2_15_R4_B_scaffold_93_24508_27162__, SCN18_26_2_15_R4_B_scaffold_116_214830_215576__, SCN18_26_2_15_R4_B_scaffold_42_154274_155002__, SCN18_26_2_15_R4_B_scaffold_34_218992_219813__, SCN18_26_2_15_R4_B_scaffold_93_27235_28398__, SCN18_26_2_15_R4_B_scaffold_114_52488_53567__, SCN18_26_2_15_R4_B_scaffold_571_5233_6357__, SCN18_26_2_15_R4_B_scaffold_42_440508_441707__, SCN18_26_2_15_R4_B_scaffold_14_606580_607443__, SCN18_26_2_15_R4_B_scaffold_77_246161_246487__, SCN18_26_2_15_R4_B_scaffold_34_287924_288250__, SCN18_26_2_15_R4_B_scaffold_14_229104_231038__